One subsystem of 1839807.4 (emmamglass/ProbioticsAndWomensHealth), a genome-scale metabolic model of Rappaport israeli: 4 reactions and 4 genes.
The model file names no subsystems; reactions are grouped by the subsystem or pathway that their identifiers have in BiGG, VMH, KEGG or MetaCyc, so a group may be only a fragment of its pathway.
The model names genes by KEGG entries, such as bmk:DM80_4368. These are probably homologs, not this organism's own genes.

1. primary_alcohol:NAD+ oxidoreductase, EC 1.1.1.1, 1.1.1.71
   1-Alcohol + NAD <-> RCHO + NADH + H+  (cytosol)
   Genes: bmk:DM80_4368

2. Aldehyde:NAD+ oxidoreductase, EC 1.2.1.3, 1.2.1.5
   H2O + NAD + RCHO <-> Fatty acid + NADH + 2 H+  (cytosol)
   Genes: haxi:HAALTHF_40170n

3. Probable Enoyl-Coa Hydratase/Isomerase, EC 4.2.1.-, 4.2.1.17, 4.2.1.55
   Crotonyl-CoA + H2O <-> (S)-3-Hydroxybutyryl-CoA  (cytosol)
   Genes: dex:HWD60_13890

4. Long-Chain-3-Hydroxyacyl-Coa Dehydrogenase, EC 1.1.1.211, 1.1.1.35
   NAD + (S)-3-Hydroxybutyryl-CoA <-> NADH + H+ + Acetoacetyl-CoA  (cytosol)
   Genes: dno:DNO_1136

Genes: bmk:DM80_4368, haxi:HAALTHF_40170n, dex:HWD60_13890, dno:DNO_1136

Subsystem: Fatty Acid Degradation